Threonine and Lysine Metabolism in an organism or community that the file does not name
Subsystem of NT5045 (franciscozorrilla/melanie_screen_GEMs), a genome-scale metabolic model of an organism or community that the file does not name. It holds 12 reactions and 11 genes.
The model file names no subsystems; reactions are grouped by the subsystem or pathway that their identifiers have in BiGG, VMH, KEGG or MetaCyc, so a group may be only a fragment of its pathway.

1. Aspartate kinase (ASPK), EC 2.7.2.4
   L-Aspartate + ATP <-> 4-Phospho-L-aspartate + ADP  (cytosol)
   Genes: NZ_NNSR01000039_1_3

2. L-allo-threonine dehydrogenase (ATHRDHr), EC 1.1.1.381
   L-Allo-threonine + Nicotinamide adenine dinucleotide phosphate <-> L-2-Amino-3-oxobutanoate + H+ + Nicotinamide adenine dinucleotide phosphate - reduced  (cytosol)
   Genes: NZ_NNSR01000046_1_16

3. Homoserine dehydrogenase (NADPH) (HSDy), EC 1.1.1.3
   L-Homoserine + Nicotinamide adenine dinucleotide phosphate <-> L-Aspartate 4-semialdehyde + H+ + Nicotinamide adenine dinucleotide phosphate - reduced  (cytosol)
   Genes: NZ_NNSR01000039_1_4

4. Dihydrodipicolinate synthase (DHDPS)
   L-Aspartate 4-semialdehyde + Pyruvate -> 2,3-Dihydrodipicolinate + H+ + 2 H2O  (cytosol)
   Genes: NZ_NNSR01000026_1_67

5. Dihydrodipicolinate reductase (NADPH) (DHDPRy), EC 1.3.1.26
   2,3-Dihydrodipicolinate + H+ + Nicotinamide adenine dinucleotide phosphate - reduced -> Nicotinamide adenine dinucleotide phosphate + 2,3,4,5-Tetrahydrodipicolinate  (cytosol)
   Genes: NZ_NNSR01000026_1_68

6. Tetrahydrodipicolinate succinylase (THDPS), EC 2.3.1.117
   H2O + Succinyl-CoA + 2,3,4,5-Tetrahydrodipicolinate -> Coenzyme A + N-Succinyl-2-L-amino-6-oxoheptanedioate  (cytosol)

7. Succinyldiaminopimelate transaminase (SDPTA), EC 2.6.1.17
   2-Oxoglutarate + N-Succinyl-LL-2,6-diaminoheptanedioate <-> L-Glutamate + N-Succinyl-2-L-amino-6-oxoheptanedioate  (cytosol)
   Genes: NZ_NNSR01000023_1_18

8. Succinyl-diaminopimelate desuccinylase (SDPDS), EC 3.5.1.18
   H2O + N-Succinyl-LL-2,6-diaminoheptanedioate -> LL-2,6-Diaminoheptanedioate + Succinate  (cytosol)
   Genes: NZ_NNSR01000069_1_121

9. Diaminopimelate epimerase (DAPE), EC 5.1.1.7
   LL-2,6-Diaminoheptanedioate <-> Meso-2,6-Diaminoheptanedioate  (cytosol)

10. Diaminopimelate decarboxylase (DAPDC), EC 4.1.1.20
   Meso-2,6-Diaminoheptanedioate + H+ -> CO2 + L-Lysine  (cytosol)
   Genes: NZ_NNSR01000046_1_4 or NZ_NNSR01000072_1_146

11. Lysine decarboxylase (LYSDC), EC 4.1.1.18
   H+ + L-Lysine -> 1,5-Diaminopentane + CO2  (cytosol)
   Genes: NZ_NNSR01000026_1_86

12. Threonine synthase (THRS), EC 4.2.3.1
   H2O + O-Phospho-L-homoserine -> Phosphate + L-Threonine  (cytosol)
   Genes: NZ_NNSR01000072_1_139